Glycolysis / Gluconeogenesis in Leptospira interrogans serovar Lai str. 56601
Subsystem of KBase model GCF_000092565.1, a genome-scale metabolic model of Leptospira interrogans serovar Lai str. 56601. It holds 18 reactions and 25 genes.
The model file names no subsystems; reactions are grouped by the subsystem or pathway that their identifiers have in BiGG, VMH, KEGG or MetaCyc, so a group may be only a fragment of its pathway.

reaction | equation | compartment | EC | gene rule | PMID
rxn00247_c0: ATP:oxaloacetate carboxy-lyase (transphosphorylating;phosphoenolpyruvate-forming) | ATP + Oxaloacetate ⇌ ADP + CO2 + Phosphoenolpyruvate | cytosol | 4.1.1.49 | LA_0251 | -
rxn00148_c0: ATP:pyruvate 2-O-phosphotransferase | ATP + Pyruvate ⇌ ADP + Phosphoenolpyruvate + H+ | cytosol | 2.7.1.40 | LA_2924 and LB_353 | -
rxn00459_c0: 2-phospho-D-glycerate hydro-lyase (phosphoenolpyruvate-forming) | 2-Phospho-D-glycerate ⇌ H2O + Phosphoenolpyruvate | cytosol | 4.2.1.11 | LA_1951 | -
rxn00781_c0: D-Glyceraldehyde-3-phosphate:NAD+ oxidoreductase(phosphorylating) | NAD + Phosphate + Glyceraldehyde3-phosphate ⇌ NADH + H+ + 1,3-Bisphospho-D-glycerate | cytosol | 1.2.1.12, 1.2.1.59 | LA_1704 | -
rxn01100_c0: ATP:3-phospho-D-glycerate 1-phosphotransferase | ATP + 3-Phosphoglycerate ⇌ ADP + 1,3-Bisphospho-D-glycerate | cytosol | 2.7.2.3 | LA_1703 | -
rxn01103_c0: 3-Phospho-D-glyceroyl phosphate phosphohydrolase | H2O + 1,3-Bisphospho-D-glycerate → Phosphate + H+ + 3-Phosphoglycerate | cytosol | 3.6.1.7 | LA_3975 | -
rxn01106_c0: 2-Phospho-D-glycerate 2,3-phosphomutase | 2-Phospho-D-glycerate ⇌ 3-Phosphoglycerate | cytosol | 5.4.2.1, 5.4.2.11, 5.4.2.12 | LB_149 or LA_0439 | -
rxn00499_c0: (S)-Lactate:NAD+ oxidoreductase | NAD + L-Lactate ⇌ NADH + Pyruvate + H+ | cytosol | 1.1.1.27 | LA_1488 | -
rxn00011_c0: pyruvate:thiamin diphosphate acetaldehydetransferase (decarboxylating) | Pyruvate + TPP + H+ → CO2 + 2-Hydroxyethyl-ThPP | cytosol | 1.2.4.1, 2.2.1.6, 4.1.1.1 | (LA_2570 and LA_2569) or (LA_2009 and LA_2010) | -
rxn02342_c0: 2-(alpha-Hydroxyethyl)thiamine diphosphate:lipoamide | Lipoamide + 2-Hydroxyethyl-ThPP ⇌ TPP + S-Acetyldihydrolipoamide | cytosol | 1.2.4.1 | LA_2009 and LA_2010 | -
rxn01871_c0: acetyl-CoA:enzyme N6-(dihydrolipoyl)lysine S-acetyltransferase | Acetyl-CoA + Dihydrolipoamide ⇌ CoA + S-Acetyldihydrolipoamide | cytosol | 2.3.1.12 | LA_2008 | -
rxn00747_c0: D-glyceraldehyde-3-phosphate aldose-ketose-isomerase | Glyceraldehyde3-phosphate ⇌ Glycerone-phosphate | cytosol | 5.3.1.1 | LA_1696 | -
rxn01169_c0: ATP:beta-D-glucose 6-phosphotransferase | ATP + beta-D-Glucose ⇌ ADP + H+ + beta-D-Glucose 6-phosphate | cytosol | 2.7.1.1, 2.7.1.2 | LA_1437 | -
rxn02380_c0: beta-D-Glucose 6-phosphate ketol-isomerase | beta-D-Glucose 6-phosphate ⇌ D-fructose-6-phosphate | cytosol | 5.3.1.9 | LA_3888 | -
rxn01977_c0: alpha-D-Glucose 6-phosphate ketol-isomerase | D-glucose-6-phosphate ⇌ beta-D-Glucose 6-phosphate | cytosol | 5.1.3.15, 5.3.1.9 | LA_3888 | -
rxn00543_c0: Ethanol:NAD+ oxidoreductase | NAD + Ethanol ⇌ NADH + H+ + Acetaldehyde | cytosol | 1.1.1.1, 1.1.1.71 | LA_2996 and LA_3158 and LA_2361 and LA_1616 and LA_2629 | -
rxn00506_c0: Acetaldehyde:NAD+ oxidoreductase | H2O + NAD + Acetaldehyde → NADH + Acetate + 2 H+ | cytosol | 1.2.1.3, 1.2.1.5 | LA_0869 | -
rxn00175_c0: Acetate:CoA ligase (AMP-forming) | ATP + CoA + Acetate ⇌ PPi + AMP + Acetyl-CoA + H+ | cytosol | 6.2.1.1 | LA_4254 | -